Nicotinate and nicotinamide metabolism in Aspergillus nidulans FGSC A4
Subsystem of Aspergillus_nidulans_FGSC_A4_GCF_000149205.2-O--119.93548155246953 (zoey-rw/soil_microbe_GEMs), a genome-scale metabolic model of Aspergillus nidulans FGSC A4. It holds 3 reactions and 2 genes.
The model file names no subsystems; reactions are grouped by the subsystem or pathway that their identifiers have in BiGG, VMH, KEGG or MetaCyc, so a group may be only a fragment of its pathway.

1. N-Ribosylnicotinamide:orthophosphate ribosyltransferase (2.4.2.1)
   phosphate + N-ribosylnicotinamide <-> H+ + nicotinamide + alpha-D-ribose 1-phosphate(2-)  (cytosol)
   Genes: XP_664094.1
   KEGG R02294

2. Nicotinate D-ribonucleoside:orthophosphate ribosyltransferase (2.4.2.1)
   H+ + nicotinate + alpha-D-ribose 1-phosphate(2-) <-> D-ribosylnicotinate + phosphate  (cytosol)
   Genes: XP_664094.1
   KEGG R02295

3. nicotinate D-ribonucleoside ribohydrolase (3.2.2.3)
   H2O + D-ribosylnicotinate <-> H+ + nicotinate + D-ribose  (cytosol)
   Genes: XP_661679.1
   KEGG R10046